Carbon fixation in photosynthetic organisms in Plasmodium falciparum (isolate Dd2)
Subsystem of Path2Models BMID000000141165, a genome-scale metabolic model of Plasmodium falciparum (isolate Dd2). It holds 11 reactions and 9 genes.
The model assigns no subsystems; reactions are grouped by the KEGG pathway of their KEGG reaction, so a group may be only a fragment of its pathway. Arrows are two-way because the pipeline did not curate directions.

reaction | equation | compartment | EC | gene rule | PMID
MNXR2184_i: D-fructose-1,6-bisphosphate D-glyceraldehyde-3-phosphate-lyase (glycerone-phosphate-forming) | D-fructofuranose 1,6-bisphosphate(4-) ⇌ D-glyceraldehyde 3-phosphate + glycerone phosphate | intracellular | 4.1.2.13 | PFDG_04161 | -
MNXR2549_i: D-glyceraldehyde-3-phosphate:NAD+ oxidoreductase (phosphorylating) | H(+) + NADH(2-) + 3-phosphonato-D-glyceroyl phosphate(4-) ⇌ D-glyceraldehyde 3-phosphate + NAD(+) + phosphate | intracellular | 1.2.1.12, 1.2.1.13, 1.2.1.59 | PFDG_03131 | -
MNXR5115_i: D-glyceraldehyde-3-phosphate aldose-ketose-isomerase | glycerone phosphate ⇌ D-glyceraldehyde 3-phosphate | intracellular | 5.3.1.1 | PFDG_01159 or PFDG_03967 | -
MNXR56324_i: Sedoheptulose-7-phosphate:D-glyceraldehyde-3-phosphate glycolaldehyde transferase | sedoheptulose 7-phosphate(2-) + D-glyceraldehyde 3-phosphate ⇌ D-xylulose 5-phosphate(2-) + D-ribose 5-phosphate | intracellular | 2.2.1.1 | PFDG_03518 | -
MNXR4653_i: D-Ribulose-5-phosphate 3-epimerase | D-xylulose 5-phosphate(2-) ⇌ D-ribulose 5-phosphate(2-) | intracellular | 5.1.3.1 | PFDG_00206 | -
MNXR35646_i: D-Fructose 6-phosphate:D-glyceraldehyde-3-phosphate glycolaldehyde transferase | D-xylulose 5-phosphate(2-) + D-erythrose 4-phosphate(2-) ⇌ D-glyceraldehyde 3-phosphate + beta-D-fructofuranose 6-phosphate(2-) | intracellular | 2.2.1.1 | PFDG_03518 | -
MNXR2550_i: D-glyceraldehyde-3-phosphate:NADP+ oxidoreductase (phosphorylating) | H(+) + 3-phosphonato-D-glyceroyl phosphate(4-) + NADPH ⇌ NADP(+) + D-glyceraldehyde 3-phosphate + phosphate | intracellular | 1.2.1.13, 1.2.1.59 | PFDG_03131 | -
MNXR2186_i: Sedoheptulose 1,7-bisphosphate D-glyceraldehyde-3-phosphate-lyase | D-erythrose 4-phosphate(2-) + glycerone phosphate ⇌ sedoheptulose 1,7-bisphosphate(4-) | intracellular | 4.1.2.-, 4.1.2.13 | PFDG_04161 | -
MNXR4189_i: ATP:3-phospho-D-glycerate 1-phosphotransferase | 3-phosphonato-D-glyceroyl phosphate(4-) + ADP ⇌ 3-phospho-D-glycerate + ATP | intracellular | 2.7.2.3 | PFDG_02970 | -
MNXR4383_i: ATP:oxaloacetate carboxy-lyase (transphosphorylating;phosphoenolpyruvate-forming) | CO(2) + ADP + phosphoenolpyruvate ⇌ ATP + oxaloacetate | intracellular | 4.1.1.49 | PFDG_01662 or PFDG_03443 | -
MNXR4381_i: phosphate:oxaloacetate carboxy-lyase (adding phosphate;phosphoenolpyruvate-forming) | H(+) + oxaloacetate + phosphate ⇌ CO(2) + H2O + phosphoenolpyruvate | intracellular | 4.1.1.31 | PFDG_03443 or PFDG_01662 | -